Pantothenate and CoA biosynthesis - Zymomonas mobilis subsp. mobilis NRRL B-12526
KEGG pathway zmr00770
Organism: Zymomonas mobilis subsp. mobilis NRRL B-12526 (Prokaryotes > Bacteria > Alphaproteobacteria > Zymomonas)
The steps and any description are KEGG's general ones. This genome's genes are matched to them by orthology.
Class: Metabolism > Metabolism of cofactors and vitamins

## Coenzyme A biosynthesis, pantothenate => CoA (module M00120, complete in this genome)
1) Pantothenate => D-4'-Phosphopantothenate. ATP + Pantothenate <=> ADP + D-4'-Phosphopantothenate (R03018, EC 2.7.1.33). Catalysed by type III pantothenate kinase: coaX (A254_01303).
2) D-4'-Phosphopantothenate => (R)-4'-Phosphopantothenoyl-L-cysteine. CTP + D-4'-Phosphopantothenate + L-Cysteine <=> CMP + Diphosphate + (R)-4'-Phosphopantothenoyl-L-cysteine (R04231, EC 6.3.2.5). Catalysed by phosphopantothenoylcysteine decarboxylase / phosphopantothenate---cysteine ligase: coaBC (A254_00143).
3) (R)-4'-Phosphopantothenoyl-L-cysteine => Pantetheine 4'-phosphate. (R)-4'-Phosphopantothenoyl-L-cysteine <=> Pantetheine 4'-phosphate + CO2 (R03269, EC 4.1.1.36). Catalysed by phosphopantothenoylcysteine decarboxylase / phosphopantothenate---cysteine ligase: coaBC.
4) Pantetheine 4'-phosphate <=> Dephospho-CoA. ATP + Pantetheine 4'-phosphate <=> Diphosphate + Dephospho-CoA (R03035, EC 2.7.7.3). Catalysed by pantetheine-phosphate adenylyltransferase: coaD (A254_00451).
5) Dephospho-CoA => CoA. ATP + Dephospho-CoA <=> ADP + CoA (R00130, EC 2.7.1.24). Catalysed by dephospho-CoA kinase: coaE (A254_01170).

## Pantothenate biosynthesis, valine/L-aspartate => pantothenate (module M00119, partly present)
1) L-Valine <=> 3-Methyl-2-oxobutanoic acid. L-Valine + 2-Oxoglutarate <=> 3-Methyl-2-oxobutanoic acid + L-Glutamate (R01214, EC 2.6.1.42). Catalysed by branched-chain amino acid aminotransferase: pabC (A254_01114), ilvE (A254_00398).
2) 3-Methyl-2-oxobutanoic acid => 2-Dehydropantoate. 5,10-Methylenetetrahydrofolate + 3-Methyl-2-oxobutanoic acid + H2O <=> Tetrahydrofolate + 2-Dehydropantoate (R01226, EC 2.1.2.11). Catalysed by 3-methyl-2-oxobutanoate hydroxymethyltransferase: panB (A254_01226).
3) 2-Dehydropantoate <=> (R)-Pantoate. Reaction R02472. No gene is listed for this step.
4) New starting compound: L-Aspartate => beta-Alanine. Reaction R00489. No gene is listed for this step.
5) (R)-Pantoate + beta-Alanine => Pantothenate. ATP + (R)-Pantoate + beta-Alanine <=> AMP + Diphosphate + Pantothenate (R02473, EC 6.3.2.1). Catalysed by pantoate--beta-alanine ligase: panC (A254_01225).

## Further reactions
Pantetheine 4'-phosphate <=> Dephospho-CoA. Dephospho-CoA + H2O <=> Pantetheine 4'-phosphate + AMP (R03036, EC 3.6.1.9). Catalysed by nucleoside triphosphate diphosphatase: mazG (A254_00231).
CoA + Apo-[acyl-carrier protein] => Acyl-carrier protein + Adenosine 3',5'-bisphosphate. CoA + Apo-[acyl-carrier protein] <=> Adenosine 3',5'-bisphosphate + Acyl-carrier protein (R01625, EC 2.7.8.7). Catalysed by holo-[acyl-carrier protein] synthase: acpS (A254_01452).
Pyruvate => (S)-2-Acetolactate. (S)-2-Acetolactate + CO2 <=> 2 Pyruvate (R00226, EC 2.2.1.6). Catalysed by acetolactate synthase I/II/III large subunit: ilvI (A254_00192), budB (A254_00599); acetolactate synthase I/III small subunit: ilvH (A254_00191).
(S)-2-Acetolactate => (R)-2,3-Dihydroxy-3-methylbutanoate. (R)-2,3-Dihydroxy-3-methylbutanoate + NADP+ <=> (S)-2-Acetolactate + NADPH + H+ (R04439, EC 1.1.1.86). Catalysed by ketol-acid reductoisomerase: ilvC (A254_00190).
(R)-2,3-Dihydroxy-3-methylbutanoate => 3-Methyl-2-oxobutanoic acid. (R)-2,3-Dihydroxy-3-methylbutanoate <=> 3-Methyl-2-oxobutanoic acid + H2O (R04441, EC 4.2.1.9). Catalysed by dihydroxy-acid dehydratase: A254_01382.
Pantetheine => Pantetheine 4'-phosphate. ATP + Pantetheine <=> ADP + Pantetheine 4'-phosphate (R02971, EC 2.7.1.33). Catalysed by type III pantothenate kinase: coaX.
N-((R)-Pantothenoyl)-L-cysteine => (R)-4'-Phosphopantothenoyl-L-cysteine. ATP + N-((R)-Pantothenoyl)-L-cysteine <=> ADP + (R)-4'-Phosphopantothenoyl-L-cysteine (R04391, EC 2.7.1.33). Catalysed by type III pantothenate kinase: coaX.

## Modules complete in this genome
Valine/isoleucine biosynthesis, pyruvate => valine / 2-oxobutanoate => isoleucine (M00019)
Coenzyme A biosynthesis, pantothenate => CoA (M00120)
